# Cardiolipin Biosynthesis CL(i-13:0/a-13:0/i-17:0/i-12:0)[rac] (SMP0408935)

Organism: Mus musculus
Category: Metabolite Pathway / Metabolic

## Description
Cardiolipin (CL) is an important component of the inner mitochondrial membrane where it constitutes about 20% of the total lipid composition. It is essential for the optimal function of numerous enzymes that are involved in mitochondrial energy metabolism (Wikipedia). Cardiolipin biosynthesis occurs mainly in the mitochondria, but there also exists an alternative synthesis route for CDP-diacylglycerol that takes place in the endoplasmic reticulum. This second route may supplement this pathway. All membrane-localized enzymes are coloured dark green in the image. First, dihydroxyacetone phosphate (or glycerone phosphate) from glycolysis is used by the cytosolic enzyme glycerol-3-phosphate dehydrogenase [NAD(+)] to synthesize sn-glycerol 3-phosphate. Second, the mitochondrial outer membrane enzyme glycerol-3-phosphate acyltransferase esterifies an acyl-group to the sn-1 position of sn-glycerol 3-phosphate to form 1-acyl-sn-glycerol 3-phosphate (lysophosphatidic acid or LPA). Third, the enzyme 1-acyl-sn-glycerol-3-phosphate acyltransferase converts LPA into phosphatidic acid (PA or 1,2-diacyl-sn-glycerol 3-phosphate) by esterifying an acyl-group to the sn-2 position of the glycerol backbone. PA is then transferred to the inner mitochondrial membrane to continue cardiolipin synthesis. Fourth, magnesium-dependent phosphatidate cytidylyltransferase catalyzes the conversion of PA into CDP-diacylglycerol. Fifth, CDP-diacylglycerol--glycerol-3-phosphate 3-phosphatidyltransferase synthesizes phosphatidylglycerophosphate (PGP). Sixth, phosphatidylglycerophosphatase and protein-tyrosine phosphatase dephosphorylates PGP to form phosphatidylglycerol (PG). Last, cardiolipin synthase catalyzes the synthesis of cardiolipin by transferring a phosphatidyl group from a second CDP-diacylglycerol to PG. It requires a divalent metal cation cofactor.

## References
PMID 3027100, PMID 3755721, PMID 3015943, PMID 1721057, PMID 16682971, PMID 16141072